Metabolic pathways - Celeribacter baekdonensis (part 2 of 3)
KEGG pathway cbak01100
Organism: Celeribacter baekdonensis (Prokaryotes > Bacteria > Alphaproteobacteria > Celeribacter)
The steps and any description are KEGG's general ones. This genome's genes are matched to them by orthology.
Only part of this genome's gene assignments is listed here.

Trehalose biosynthesis, D-glucose-1P => trehalose (module M00565, partly present)
2) ADP-glucose <=> Amylose. ADP-glucose + Amylose <=> ADP + Amylose (R02421, EC 2.4.1.21). Catalysed by starch synthase: DA792_10645.
3) Amylose <=> Starch. Reaction R02110.
4) Starch <=> Maltodextrin. Starch + n H2O <=> (n+1) Maltodextrin (R11261, EC 3.2.1.68). Catalysed by isoamylase: glgX (DA792_10640).
5) Maltodextrin <=> 1-alpha-D-[(1->4)-alpha-D-Glucosyl](n-1)-alpha-D-glucopyranoside. Reaction R01824.
6) 1-alpha-D-[(1->4)-alpha-D-Glucosyl](n-1)-alpha-D-glucopyranoside <=> alpha,alpha-Trehalose. Reaction R11256.

Fatty acid biosynthesis, initiation (module M00082, partly present)
1) Acetyl-CoA <=> Malonyl-CoA. ATP + Acetyl-CoA + HCO3- <=> ADP + Orthophosphate + Malonyl-CoA (R00742, EC 6.4.1.2). Catalysed by acetyl-CoA carboxylase, biotin carboxylase subunit: accC (DA792_10320), DA792_20055; acetyl-CoA carboxylase carboxyl transferase subunit alpha: DA792_18745; acetyl-CoA carboxylase carboxyl transferase subunit beta: DA792_15565; acetyl-CoA carboxylase biotin carboxyl carrier protein: accB (DA792_10315).
2) Malonyl-CoA <=> Malonyl-[acyl-carrier protein]. Malonyl-CoA + Acyl-carrier protein <=> CoA + Malonyl-[acyl-carrier protein] (R01626, EC 2.3.1.39). Catalysed by [acyl-carrier-protein] S-malonyltransferase: fabD (DA792_06315).
3) From the substrate of step 1: Acetyl-CoA <=> Acetyl-[acyl-carrier protein]. Reaction R01624.
4) Acetyl-[acyl-carrier protein] + Malonyl-[acyl-carrier protein] <=> Acetoacetyl-[acp]. Reaction R04355 (fabF), as in step 1 of module M00083.

Guanine ribonucleotide degradation, GMP => Urate (module M00959, partly present)
1) GMP <=> Guanosine. Reaction R01227.
2) Guanosine <=> Guanine. Guanosine + Orthophosphate <=> Guanine + alpha-D-Ribose 1-phosphate (R02147, EC 2.4.2.1). Catalysed by purine-nucleoside phosphorylase: deoD (DA792_14050); purine-nucleoside/S-methyl-5'-thioadenosine phosphorylase / adenosine deaminase: pgeF (DA792_13105).
3) Guanine <=> Xanthine. Guanine + H2O <=> Xanthine + Ammonia (R01676, EC 3.5.4.3). Catalysed by guanine deaminase: guaD (DA792_04190).
4) Xanthine <=> Urate. Reaction R02103 or R02107.

Further reactions
* 3-Oxohexanoyl-CoA <=> Butanoyl-CoA + Acetyl-CoA. Acetyl-CoA + Butanoyl-CoA <=> CoA + 3-Oxohexanoyl-CoA (R01177, EC 2.3.1.9). Catalysed by acetyl-CoA C-acetyltransferase: DA792_01120, DA792_12860, DA792_15810, DA792_18280, DA792_18680, DA792_21120.
* Acetoacetyl-CoA <=> Acetyl-CoA. 2 Acetyl-CoA <=> CoA + Acetoacetyl-CoA (R00238, EC 2.3.1.9). Catalysed by acetyl-CoA C-acetyltransferase: DA792_01120, DA792_12860, DA792_15810, DA792_18280, DA792_18680, DA792_21120.
* Propanoyl-CoA <=> (S)-Methylmalonyl-CoA. ATP + Propanoyl-CoA + HCO3- <=> ADP + Orthophosphate + (S)-Methylmalonyl-CoA (R01859, EC 6.4.1.3). Catalysed by propionyl-CoA carboxylase alpha subunit: DA792_04320.
* (S)-Methylmalonyl-CoA <=> (R)-Methylmalonyl-CoA. (R)-Methylmalonyl-CoA <=> (S)-Methylmalonyl-CoA (R02765, EC 5.1.99.1). Catalysed by methylmalonyl-CoA/ethylmalonyl-CoA epimerase: mce (DA792_13035).
* Propanoyl-CoA <=> L-erythro-3-Methylmalyl-CoA. Propanoyl-CoA + Glyoxylate <=> L-erythro-3-Methylmalyl-CoA (R00934, EC 4.1.3.24). Catalysed by malyl-CoA/(S)-citramalyl-CoA lyase: DA792_18755.
* (3S)-Citramalyl-CoA <=> Acetyl-CoA + Pyruvate (R00237, EC 4.1.3.25). Catalysed by malyl-CoA/(S)-citramalyl-CoA lyase: DA792_18755.
* Pyruvate <=> Oxaloacetate. ATP + Pyruvate + HCO3- <=> ADP + Orthophosphate + Oxaloacetate (R00344, EC 6.4.1.1). Catalysed by pyruvate carboxylase: DA792_11010.
* Crotonoyl-CoA <=> (2S)-Ethylmalonyl-CoA. (2S)-Ethylmalonyl-CoA + NADP+ <=> Crotonoyl-CoA + CO2 + NADPH + H+ (R09291, EC 1.3.1.85). Catalysed by crotonyl-CoA carboxylase/reductase: ccrA (DA792_14040).
* (2S)-Ethylmalonyl-CoA <=> (2R)-Ethylmalonyl-CoA (R09979, EC 5.1.99.1). Catalysed by methylmalonyl-CoA/ethylmalonyl-CoA epimerase: mce.
* 2-Oxoglutarate <=> L-Glutamate. L-Glutamate + NADP+ + H2O <=> 2-Oxoglutarate + Ammonia + NADPH + H+ (R00248, EC 1.4.1.13). Catalysed by glutamate synthase (NADPH) large chain: DA792_16365; glutamate synthase (NADPH) small chain: DA792_16370.
* GTP <=> Formamidopyrimidine nucleoside triphosphate. GTP + H2O <=> Formamidopyrimidine nucleoside triphosphate (R00428, EC 3.5.4.16). Catalysed by GTP cyclohydrolase IB: DA792_11730.
* Formamidopyrimidine nucleoside triphosphate <=> 2,5-Diaminopyrimidine nucleoside triphosphate. Formamidopyrimidine nucleoside triphosphate + H2O <=> 2,5-Diaminopyrimidine nucleoside triphosphate + Formate (R05046, EC 3.5.4.16). Catalysed by GTP cyclohydrolase IB: DA792_11730.
* 2,5-Diaminopyrimidine nucleoside triphosphate <=> 2,5-Diamino-6-(5'-triphosphoryl-3',4'-trihydroxy-2'-oxopentyl)-amino-4-oxopyrimidine (R05048, EC 3.5.4.16). Catalysed by GTP cyclohydrolase IB: DA792_11730.
* 2,5-Diamino-6-(5'-triphosphoryl-3',4'-trihydroxy-2'-oxopentyl)-amino-4-oxopyrimidine <=> 7,8-Dihydroneopterin 3'-triphosphate. 7,8-Dihydroneopterin 3'-triphosphate + H2O <=> 2,5-Diamino-6-(5'-triphosphoryl-3',4'-trihydroxy-2'-oxopentyl)-amino-4-oxopyrimidine (R04639, EC 3.5.4.16). Catalysed by GTP cyclohydrolase IB: DA792_11730.
* 7,8-Dihydroneopterin 3'-triphosphate <=> 7,8-Dihydroneopterin. 7,8-Dihydroneopterin 3'-triphosphate + 3 H2O <=> 7,8-Dihydroneopterin + 3 Orthophosphate (R04620, EC 3.1.3.1). Catalysed by alkaline phosphatase D: DA792_09275.
* 6-(Hydroxymethyl)-7,8-dihydropterin <=> 6-Hydroxymethyl-7,8-dihydropterin diphosphate. ATP + 6-(Hydroxymethyl)-7,8-dihydropterin <=> AMP + 6-Hydroxymethyl-7,8-dihydropterin diphosphate (R03503, EC 2.7.6.3). Catalysed by 2-amino-4-hydroxy-6-hydroxymethyldihydropteridine diphosphokinase: folK (DA792_15185).
* 6-(Hydroxymethyl)-7,8-dihydropterin <=> Dihydropteroate. 6-(Hydroxymethyl)-7,8-dihydropterin + 4-Aminobenzoate <=> Dihydropteroate + H2O (R03066, EC 2.5.1.15). Catalysed by dihydropteroate synthase: folP (DA792_11680).
* 6-Hydroxymethyl-7,8-dihydropterin diphosphate <=> Dihydropteroate. 6-Hydroxymethyl-7,8-dihydropterin diphosphate + 4-Aminobenzoate <=> Diphosphate + Dihydropteroate (R03067, EC 2.5.1.15). Catalysed by dihydropteroate synthase: folP.
* 5'-Methylthioadenosine <=> S-Methyl-5-thio-D-ribose 1-phosphate. 5'-Methylthioadenosine + Orthophosphate <=> Adenine + S-Methyl-5-thio-D-ribose 1-phosphate (R01402, EC 2.4.2.28). Catalysed by purine-nucleoside/S-methyl-5'-thioadenosine phosphorylase / adenosine deaminase: pgeF.
* Uroporphyrinogen III <=> Precorrin 2. 2 S-Adenosyl-L-methionine + Uroporphyrinogen III <=> 2 S-Adenosyl-L-homocysteine + Precorrin 2 (R03194, EC 2.1.1.107). Catalysed by uroporphyrin-III C-methyltransferase: cobA (DA792_07465).
* Cobalt-sirohydrochlorin <=> Cobalt-factor III. Cobalt-sirohydrochlorin + S-Adenosyl-L-methionine <=> Cobalt-factor III + S-Adenosyl-L-homocysteine (R05808, EC 2.1.1.151). Catalysed by precorrin-2/cobalt-factor-2 C20-methyltransferase: cobI (DA792_15255).
* Cobalt-factor III <=> Cobalt-precorrin 4. S-Adenosyl-L-methionine + Cobalt-factor III + Reduced acceptor <=> S-Adenosyl-L-homocysteine + Cobalt-precorrin 4 + Acceptor (R11580, EC 2.1.1.272). Catalysed by cobalt-precorrin 5A hydrolase / cobalt-factor III methyltransferase / precorrin-3B C17-methyltransferase: cobJ (DA792_15250).
* Cobalt-precorrin 4 <=> Cobalt-precorrin 5A. Cobalt-precorrin 4 + S-Adenosyl-L-methionine <=> Cobalt-precorrin 5A + S-Adenosyl-L-homocysteine (R05810, EC 2.1.1.271). Catalysed by precorrin-4/cobalt-precorrin-4 C11-methyltransferase: cobM (DA792_15245).
* Cobalt-precorrin 5A <=> Cobalt-precorrin 5B. Cobalt-precorrin 5A + H2O <=> Cobalt-precorrin 5B + Acetaldehyde (R07772, EC 3.7.1.12). Catalysed by cobalt-precorrin 5A hydrolase / cobalt-factor III methyltransferase / precorrin-3B C17-methyltransferase: cobJ.
* 5-Carboxyamino-1-(5-phospho-D-ribosyl)imidazole <=> 1-(5-Phospho-D-ribosyl)-5-amino-4-imidazolecarboxylate (R07405, EC 5.4.99.18). Catalysed by 5-(carboxyamino)imidazole ribonucleotide mutase: purE (DA792_13150).
* 1-(5-Phospho-D-ribosyl)-5-amino-4-imidazolecarboxylate <=> 1-(5'-Phosphoribosyl)-5-amino-4-(N-succinocarboxamide)-imidazole. ATP + 1-(5-Phospho-D-ribosyl)-5-amino-4-imidazolecarboxylate + L-Aspartate <=> ADP + Orthophosphate + 1-(5'-Phosphoribosyl)-5-amino-4-(N-succinocarboxamide)-imidazole (R04591, EC 6.3.2.6). Catalysed by phosphoribosylaminoimidazole-succinocarboxamide synthase: DA792_06620.
* 1-(5'-Phosphoribosyl)-5-amino-4-imidazolecarboxamide <=> 1-(5'-Phosphoribosyl)-5-formamido-4-imidazolecarboxamide. 10-Formyltetrahydrofolate + 1-(5'-Phosphoribosyl)-5-amino-4-imidazolecarboxamide <=> Tetrahydrofolate + 1-(5'-Phosphoribosyl)-5-formamido-4-imidazolecarboxamide (R04560, EC 2.1.2.3). Catalysed by phosphoribosylaminoimidazolecarboxamide formyltransferase / IMP cyclohydrolase: purH (DA792_18120).
* 1-(5'-Phosphoribosyl)-5-formamido-4-imidazolecarboxamide <=> IMP. IMP + H2O <=> 1-(5'-Phosphoribosyl)-5-formamido-4-imidazolecarboxamide (R01127, EC 3.5.4.10). Catalysed by phosphoribosylaminoimidazolecarboxamide formyltransferase / IMP cyclohydrolase: purH.
* Pyruvate <=> (S)-2-Acetolactate. (S)-2-Acetolactate + CO2 <=> 2 Pyruvate (R00226, EC 2.2.1.6). Catalysed by acetolactate synthase I/II/III large subunit: DA792_00915.
* 2-Oxobutanoate <=> (S)-2-Aceto-2-hydroxybutanoate. Pyruvate + 2-Oxobutanoate <=> (S)-2-Aceto-2-hydroxybutanoate + CO2 (R08648, EC 2.2.1.6). Catalysed by acetolactate synthase I/II/III large subunit: DA792_00915.
* Phosphoenolpyruvate <=> Pyruvate. ATP + Pyruvate <=> ADP + Phosphoenolpyruvate (R00200, EC 2.7.1.40). Catalysed by pyruvate kinase: DA792_09345, pyk (DA792_18795).
* 5-Oxopentanoate <=> Glutarate. 5-Oxopentanoate + NAD+ + H2O <=> Glutarate + NADH + H+ (R02401, EC 1.2.1.20). Catalysed by succinate-semialdehyde dehydrogenase / glutarate-semialdehyde dehydrogenase: DA792_07670.
* Precorrin 2 <=> Precorrin 3A. S-Adenosyl-L-methionine + Precorrin 2 <=> S-Adenosyl-L-homocysteine + Precorrin 3A + H+ (R03948, EC 2.1.1.130). Catalysed by precorrin-2/cobalt-factor-2 C20-methyltransferase: cobI.
* Precorrin 3B <=> Precorrin 4. S-Adenosyl-L-methionine + Precorrin 3B <=> S-Adenosyl-L-homocysteine + Precorrin 4 (R05180, EC 2.1.1.131). Catalysed by cobalt-precorrin 5A hydrolase / cobalt-factor III methyltransferase / precorrin-3B C17-methyltransferase: cobJ.
* Precorrin 4 <=> Precorrin 5. S-Adenosyl-L-methionine + Precorrin 4 <=> S-Adenosyl-L-homocysteine + Precorrin 5 (R05181, EC 2.1.1.133). Catalysed by precorrin-4/cobalt-precorrin-4 C11-methyltransferase: cobM.
* Hydrogenobyrinate a,c diamide <=> Cob(II)yrinate a,c diamide. Hydrogenobyrinate a,c diamide + Cobalt ion + ATP + H2O <=> Cob(II)yrinate a,c diamide + Orthophosphate + ADP + H+ (R05227, EC 6.6.1.2). Catalysed by cobaltochelatase CobS: cobS (DA792_10790); cobaltochelatase CobT: cobT (DA792_10810).
* 5-Phospho-alpha-D-ribose 1-diphosphate <=> 1-(5-Phospho-D-ribosyl)-ATP. 1-(5-Phospho-D-ribosyl)-ATP + Diphosphate <=> ATP + 5-Phospho-alpha-D-ribose 1-diphosphate (R01071, EC 2.4.2.17). Catalysed by ATP phosphoribosyltransferase: DA792_13740.
* L-Histidinol <=> L-Histidinal. L-Histidinol + NAD+ <=> L-Histidinal + NADH + H+ (R03012, EC 1.1.1.23). Catalysed by histidinol dehydrogenase: hisD (DA792_19560).
* L-Histidinal <=> L-Histidine. L-Histidinal + H2O + NAD+ <=> L-Histidine + NADH + H+ (R01163, EC 1.1.1.23). Catalysed by histidinol dehydrogenase: hisD.
* UDP-N-acetyl-alpha-D-glucosamine <=> UDP-3-O-(3-hydroxytetradecanoyl)-N-acetylglucosamine. (3R)-3-Hydroxytetradecanoyl-[acyl-carrier protein] + UDP-N-acetyl-alpha-D-glucosamine <=> Acyl-carrier protein + UDP-3-O-(3-hydroxytetradecanoyl)-N-acetylglucosamine (R04567, EC 2.3.1.129). Catalysed by UDP-N-acetylglucosamine acyltransferase: DA792_08055.
* UDP-3-O-(3-hydroxytetradecanoyl)-D-glucosamine <=> UDP-2,3-bis(3-hydroxytetradecanoyl)glucosamine. UDP-3-O-(3-hydroxytetradecanoyl)-D-glucosamine + (3R)-3-Hydroxytetradecanoyl-[acyl-carrier protein] <=> UDP-2,3-bis(3-hydroxytetradecanoyl)glucosamine + Acyl-carrier protein (R04550, EC 2.3.1.191). Catalysed by UDP-3-O-[3-hydroxymyristoyl] glucosamine N-acyltransferase: lpxD (DA792_08200).
* UDP-2,3-bis(3-hydroxytetradecanoyl)glucosamine + Lipid X <=> Lipid A disaccharide. UDP-2,3-bis(3-hydroxytetradecanoyl)glucosamine + Lipid X <=> UDP + Lipid A disaccharide (R04606, EC 2.4.1.182). Catalysed by lipid-A-disaccharide synthase: lpxB (DA792_08045).
* 2,3,2'3'-Tetrakis(3-hydroxytetradecanoyl)-D-glucosaminyl-1,6-beta-D-glucosamine 1,4'-bisphosphate <=> 3-Deoxy-D-manno-octulosonyl-lipid IV(A). 2,3,2'3'-Tetrakis(3-hydroxytetradecanoyl)-D-glucosaminyl-1,6-beta-D-glucosamine 1,4'-bisphosphate + CMP-3-deoxy-D-manno-octulosonate <=> 3-Deoxy-D-manno-octulosonyl-lipid IV(A) + CMP (R04658, EC 2.4.99.12). Catalysed by 3-deoxy-D-manno-octulosonic-acid transferase: DA792_12340.
* 3-Deoxy-D-manno-octulosonyl-lipid IV(A) <=> KDO2-lipid IVA. 3-Deoxy-D-manno-octulosonyl-lipid IV(A) + CMP-3-deoxy-D-manno-octulosonate <=> KDO2-lipid IVA + CMP (R05074, EC 2.4.99.13). Catalysed by 3-deoxy-D-manno-octulosonic-acid transferase: DA792_12340.
* beta-D-Glucose 6-phosphate <=> D-Glucono-1,5-lactone 6-phosphate. beta-D-Glucose 6-phosphate + NAD+ <=> D-Glucono-1,5-lactone 6-phosphate + NADH + H+ (R10907, EC 1.1.1.363). Catalysed by glucose-6-phosphate 1-dehydrogenase: zwf.
* Coproporphyrinogen III <=> Protoporphyrinogen IX. Coproporphyrinogen III + 2 S-Adenosyl-L-methionine <=> Protoporphyrinogen IX + 2 CO2 + 2 L-Methionine + 2 5'-Deoxyadenosine (R06895, EC 1.3.98.3). Catalysed by oxygen-independent coproporphyrinogen III oxidase: hemN (DA792_19040).
* Protoporphyrinogen IX <=> Protoporphyrin. Protoporphyrinogen IX + 3 Acceptor <=> Protoporphyrin + 3 Reduced acceptor (R12605, EC 1.3.99.-). Catalysed by protoporphyrinogen IX oxidase: hemJ (DA792_16735).
* 2-Phosphoglycolate <=> Glycolate. 2-Phosphoglycolate + H2O <=> Glycolate + Orthophosphate (R01334, EC 3.1.3.18). Catalysed by phosphoglycolate phosphatase: DA792_14730.
* Glycolate + Oxygen <=> Glyoxylate + Hydrogen peroxide (R00475, EC 1.1.3.15). Catalysed by glycolate dehydrogenase FAD-linked subunit: DA792_20490.
* Glyoxylate + L-Glutamate <=> 2-Oxoglutarate + Glycine. Glycine + 2-Oxoglutarate <=> Glyoxylate + L-Glutamate (R00372, EC 2.6.1.44). Catalysed by alanine-glyoxylate transaminase / serine-glyoxylate transaminase / serine-pyruvate transaminase: DA792_12205.
* Glyoxylate <=> Glycine. L-Alanine + Glyoxylate <=> Pyruvate + Glycine (R00369, EC 2.6.1.44). Catalysed by alanine-glyoxylate transaminase / serine-glyoxylate transaminase / serine-pyruvate transaminase: DA792_12205.
* Hydroxypyruvate <=> D-Glycerate. D-Glycerate + NADP+ <=> Hydroxypyruvate + NADPH + H+ (R01392, EC 1.1.1.79, 1.1.1.81). Catalysed by glyoxylate/hydroxypyruvate reductase: DA792_13505.
* GTP <=> 2,5-Diamino-6-(5-phospho-D-ribosylamino)pyrimidin-4(3H)-one. GTP + 4 H2O <=> Formate + 2,5-Diamino-6-(5-phospho-D-ribosylamino)pyrimidin-4(3H)-one + 2 Orthophosphate (R00425, EC 3.5.4.25). Catalysed by GTP cyclohydrolase II: ribA (DA792_17955); 3,4-dihydroxy 2-butanone 4-phosphate synthase / GTP cyclohydrolase II: ribB (DA792_04725).
* 2,5-Diamino-6-(5-phospho-D-ribosylamino)pyrimidin-4(3H)-one <=> 5-Amino-6-(5'-phosphoribosylamino)uracil. 2,5-Diamino-6-(5-phospho-D-ribosylamino)pyrimidin-4(3H)-one + H2O <=> 5-Amino-6-(5'-phosphoribosylamino)uracil + Ammonia (R03459, EC 3.5.4.26). Catalysed by diaminohydroxyphosphoribosylaminopyrimidine deaminase / 5-amino-6-(5-phosphoribosylamino)uracil reductase: ribD (DA792_04695).
* 5-Amino-6-(5'-phosphoribosylamino)uracil <=> 5-Amino-6-(5'-phospho-D-ribitylamino)uracil. 5-Amino-6-(5'-phospho-D-ribitylamino)uracil + NADP+ <=> 5-Amino-6-(5'-phosphoribosylamino)uracil + NADPH + H+ (R03458, EC 1.1.1.193). Catalysed by diaminohydroxyphosphoribosylaminopyrimidine deaminase / 5-amino-6-(5-phosphoribosylamino)uracil reductase: ribD.
* D-Ribulose 5-phosphate <=> L-3,4-Dihydroxybutan-2-one 4-phosphate. D-Ribulose 5-phosphate <=> L-3,4-Dihydroxybutan-2-one 4-phosphate + Formate (R07281, EC 4.1.99.12). Catalysed by 3,4-dihydroxy 2-butanone 4-phosphate synthase / GTP cyclohydrolase II: ribB.
* 4-Hydroxybenzoate + all-trans-Polyprenyl diphosphate <=> 4-Hydroxy-3-polyprenylbenzoate. all-trans-Polyprenyl diphosphate + 4-Hydroxybenzoate <=> 4-Hydroxy-3-polyprenylbenzoate + Diphosphate (R05000, EC 2.5.1.39). Catalysed by 4-hydroxybenzoate polyprenyltransferase: ubiA (DA792_18500).
* 2-Polyprenyl-6-methoxyphenol <=> 2-Methoxy-6-all-trans-polyprenyl-1,4-benzoquinol. 2-Polyprenyl-6-methoxyphenol + Oxygen <=> 2-Methoxy-6-all-trans-polyprenyl-1,4-benzoquinol + H2O (R12658, EC 1.14.13.-). Catalysed by 2-octaprenyl-6-methoxyphenol hydroxylase: DA792_10735, DA792_17985.
* D-Xylulose <=> D-Xylulose 5-phosphate. ATP + D-Xylulose <=> ADP + D-Xylulose 5-phosphate (R01639, EC 2.7.1.17). Catalysed by xylulokinase: xylB (DA792_09085), xylB (DA792_14415).
* 2,3,4,5-Tetrahydrodipicolinate <=> N-Succinyl-2-L-amino-6-oxoheptanedioate. Succinyl-CoA + 2,3,4,5-Tetrahydrodipicolinate + H2O <=> CoA + N-Succinyl-2-L-amino-6-oxoheptanedioate (R04365, EC 2.3.1.117). Catalysed by 2,3,4,5-tetrahydropyridine-2,6-dicarboxylate N-succinyltransferase: dapD (DA792_17365).
* N-Succinyl-2-L-amino-6-oxoheptanedioate <=> N-Succinyl-LL-2,6-diaminoheptanedioate. N-Succinyl-LL-2,6-diaminoheptanedioate + 2-Oxoglutarate <=> N-Succinyl-2-L-amino-6-oxoheptanedioate + L-Glutamate (R04475, EC 2.6.1.17). Catalysed by acetylornithine/N-succinyldiaminopimelate aminotransferase: DA792_20825.
* L-Homoserine <=> O-Succinyl-L-homoserine. Succinyl-CoA + L-Homoserine <=> CoA + O-Succinyl-L-homoserine (R01777, EC 2.3.1.46). Catalysed by homoserine O-succinyltransferase/O-acetyltransferase: DA792_06940.
* L-Cystathionine <=> L-Homocysteine. L-Cystathionine + H2O <=> L-Homocysteine + Ammonia + Pyruvate (R01286, EC 4.4.1.13). Catalysed by cysteine-S-conjugate beta-lyase: metC (DA792_01870).
* Phenylacetic acid <=> Phenylacetyl-CoA. ATP + Phenylacetic acid + CoA <=> AMP + Diphosphate + Phenylacetyl-CoA (R02539, EC 6.2.1.30). Catalysed by phenylacetate-CoA ligase: paaF (DA792_21960).
* Phenylacetyl-CoA <=> 2-(1,2-Epoxy-1,2-dihydrophenyl)acetyl-CoA. Phenylacetyl-CoA + Oxygen + NADPH + H+ <=> 2-(1,2-Epoxy-1,2-dihydrophenyl)acetyl-CoA + H2O + NADP+ (R09838, EC 1.14.13.149). Catalysed by ring-1,2-phenylacetyl-CoA epoxidase subunit PaaC: paaI (DA792_21995); ring-1,2-phenylacetyl-CoA epoxidase subunit PaaD: paaJ (DA792_21990); ring-1,2-phenylacetyl-CoA epoxidase subunit PaaE: paaK (DA792_21985).
* Quinolinate <=> Nicotinate D-ribonucleotide. Nicotinate D-ribonucleotide + Diphosphate + CO2 <=> Quinolinate + 5-Phospho-alpha-D-ribose 1-diphosphate (R03348, EC 2.4.2.19). Catalysed by nicotinate-nucleotide pyrophosphorylase (carboxylating): nadC (DA792_01025).
* (Z)-But-2-ene-1,2,3-tricarboxylate <=> (2S,3R)-3-Hydroxybutane-1,2,3-tricarboxylate. (2S,3R)-3-Hydroxybutane-1,2,3-tricarboxylate <=> (Z)-But-2-ene-1,2,3-tricarboxylate + H2O (R04425, EC 4.2.1.99). Catalysed by aconitate hydratase A / 2-methylisocitrate dehydratase: acnA.
* 3-Methylglutaconyl-CoA <=> (S)-3-Hydroxy-3-methylglutaryl-CoA. (S)-3-Hydroxy-3-methylglutaryl-CoA <=> 3-Methylglutaconyl-CoA + H2O (R02085, EC 4.2.1.18). Catalysed by methylglutaconyl-CoA hydratase: DA792_00775.
* D-Glyceraldehyde 3-phosphate + Pyruvate <=> 1-Deoxy-D-xylulose 5-phosphate. Pyruvate + D-Glyceraldehyde 3-phosphate <=> 1-Deoxy-D-xylulose 5-phosphate + CO2 (R05636, EC 2.2.1.7). Catalysed by 1-deoxy-D-xylulose-5-phosphate synthase: dxs (DA792_16310).
* 4-(Cytidine 5'-diphospho)-2-C-methyl-D-erythritol <=> 2-Phospho-4-(cytidine 5'-diphospho)-2-C-methyl-D-erythritol. 4-(Cytidine 5'-diphospho)-2-C-methyl-D-erythritol + ATP <=> 2-Phospho-4-(cytidine 5'-diphospho)-2-C-methyl-D-erythritol + ADP (R05634, EC 2.7.1.148). Catalysed by 4-diphosphocytidyl-2-C-methyl-D-erythritol kinase: DA792_18645.
* Glycine <=> 5-Aminolevulinate. Succinyl-CoA + Glycine <=> 5-Aminolevulinate + CoA + CO2 (R00830, EC 2.3.1.37). Catalysed by 5-aminolevulinate synthase: hemA (DA792_09265).
* N-Acetyl-L-citrulline <=> L-Citrulline. N-Acetyl-L-citrulline + H2O <=> Acetate + L-Citrulline (R09107, EC 3.5.1.16). Catalysed by acetylornithine deacetylase: DA792_18285.
* Anthraniloyl-CoA <=> 2-Methylquinolin-4-ol. Anthraniloyl-CoA + 2 Malonyl-CoA <=> 2-Methylquinolin-4-ol + 3 CO2 + 3 CoA (R12049, EC 2.3.1.-). Catalysed by acyl carrier protein: DA792_06325.
* 3-Methyl-2-oxobutanoic acid <=> 2-Dehydropantoate. 5,10-Methylenetetrahydrofolate + 3-Methyl-2-oxobutanoic acid + H2O <=> Tetrahydrofolate + 2-Dehydropantoate (R01226, EC 2.1.2.11). Catalysed by 3-methyl-2-oxobutanoate hydroxymethyltransferase: panB (DA792_13825).
* Pantetheine 4'-phosphate <=> Dephospho-CoA. ATP + Pantetheine 4'-phosphate <=> Diphosphate + Dephospho-CoA (R03035, EC 2.7.7.3). Catalysed by pantetheine-phosphate adenylyltransferase: DA792_05055.
* Phosphoenolpyruvate + D-Erythrose 4-phosphate <=> 2-Dehydro-3-deoxy-D-arabino-heptonate 7-phosphate. Phosphoenolpyruvate + D-Erythrose 4-phosphate + H2O <=> 2-Dehydro-3-deoxy-D-arabino-heptonate 7-phosphate + Orthophosphate (R01826, EC 2.5.1.54). Catalysed by 3-deoxy-7-phosphoheptulonate synthase: DA792_07845.
* 3-Dehydroquinate <=> 3-Dehydroshikimate. 3-Dehydroquinate <=> 3-Dehydroshikimate + H2O (R03084, EC 4.2.1.10). Catalysed by 3-dehydroquinate dehydratase II: aroQ (DA792_12680).
* Shikimate 3-phosphate <=> 5-O-(1-Carboxyvinyl)-3-phosphoshikimate. Phosphoenolpyruvate + Shikimate 3-phosphate <=> Orthophosphate + 5-O-(1-Carboxyvinyl)-3-phosphoshikimate (R03460, EC 2.5.1.19). Catalysed by 3-phosphoshikimate 1-carboxyvinyltransferase: aroA (DA792_03450).
* Acetate <=> Acetyl phosphate. ATP + Acetate <=> ADP + Acetyl phosphate (R00315, EC 2.7.2.1). Catalysed by acetate kinase: DA792_19110.
* Acetate <=> Acetyl-CoA. ATP + Acetate + CoA <=> AMP + Diphosphate + Acetyl-CoA (R00235, EC 6.2.1.1). Catalysed by acetyl-CoA synthetase: DA792_00735, acs (DA792_10245).
* 5,10-Methylenetetrahydrofolate <=> 5-Methyltetrahydrofolate. 5-Methyltetrahydrofolate + NAD+ <=> 5,10-Methylenetetrahydrofolate + NADH + H+ (R07168, EC 1.5.1.54). Catalysed by methylenetetrahydrofolate reductase (NADH): metF (DA792_12165).
* 2-Oxo-3-hydroxy-4-phosphobutanoate <=> O-Phospho-4-hydroxy-L-threonine. O-Phospho-4-hydroxy-L-threonine + 2-Oxoglutarate <=> 2-Oxo-3-hydroxy-4-phosphobutanoate + L-Glutamate (R05085, EC 2.6.1.52). Catalysed by phosphoserine aminotransferase: DA792_17320.
* Pyridoxine phosphate <=> Pyridoxal phosphate. Pyridoxine phosphate + Oxygen <=> Hydrogen peroxide + Pyridoxal phosphate (R00278, EC 1.4.3.5). Catalysed by pyridoxamine 5'-phosphate oxidase: pdxH (DA792_10070).
* Adenosine <=> Inosine. Adenosine + H2O <=> Inosine + Ammonia (R01560, EC 3.5.4.4). Catalysed by purine-nucleoside/S-methyl-5'-thioadenosine phosphorylase / adenosine deaminase: pgeF.
* Inosine <=> Hypoxanthine. Inosine + Orthophosphate <=> Hypoxanthine + alpha-D-Ribose 1-phosphate (R01863, EC 2.4.2.1). Catalysed by purine-nucleoside phosphorylase: deoD; purine-nucleoside/S-methyl-5'-thioadenosine phosphorylase / adenosine deaminase: pgeF.
* Thiamin monophosphate <=> Thiamine. Thiamin monophosphate + H2O <=> Thiamine + Orthophosphate (R02135, EC 3.1.3.100). Catalysed by ribosome biogenesis GTPase / thiamine phosphate phosphatase: rsgA (DA792_18915).
* 2-trans,6-trans-Farnesal <=> Farnesoic acid. 2-trans,6-trans-Farnesal + NAD+ + H2O <=> Farnesoic acid + NADH + H+ (R08146, EC 1.2.1.3). Catalysed by aldehyde dehydrogenase (NAD+): DA792_07775, DA792_20545.
* 5,6-Dihydrouracil <=> 3-Ureidopropionate. 5,6-Dihydrouracil + H2O <=> 3-Ureidopropionate (R02269, EC 3.5.2.2). Catalysed by dihydropyrimidinase: hydA (DA792_10285).
* (R)-5,6-Dihydrothymine <=> (R)-3-Ureidoisobutyrate. (R)-5,6-Dihydrothymine + H2O <=> (R)-3-Ureidoisobutyrate (R03055, EC 3.5.2.2). Catalysed by dihydropyrimidinase: hydA.
* Carbamoyl phosphate <=> N-Carbamoyl-L-aspartate. Carbamoyl phosphate + L-Aspartate <=> Orthophosphate + N-Carbamoyl-L-aspartate (R01397, EC 2.1.3.2). Catalysed by aspartate carbamoyltransferase catalytic subunit: pyrB (DA792_18550).
* (S)-Malate <=> Glyoxylate. (S)-Malate + CoA <=> Acetyl-CoA + H2O + Glyoxylate (R00472, EC 2.3.3.9). Catalysed by malate synthase: DA792_11610.
* 5-Hydroxyisourate <=> 5-Hydroxy-2-oxo-4-ureido-2,5-dihydro-1H-imidazole-5-carboxylate. 5-Hydroxyisourate + H2O <=> 5-Hydroxy-2-oxo-4-ureido-2,5-dihydro-1H-imidazole-5-carboxylate (R06601, EC 3.5.2.17). Catalysed by 5-hydroxyisourate hydrolase: uraH (DA792_19210).
* dTMP <=> dTDP. ATP + dTMP <=> ADP + dTDP (R02094, EC 2.7.4.9). Catalysed by dTMP kinase: tmk (DA792_05630).
* 1-(2-Carboxyphenylamino)-1-deoxy-D-ribulose 5-phosphate <=> Indoleglycerol phosphate. 1-(2-Carboxyphenylamino)-1-deoxy-D-ribulose 5-phosphate <=> Indoleglycerol phosphate + CO2 + H2O (R03508, EC 4.1.1.48). Catalysed by indole-3-glycerol phosphate synthase: DA792_05220.
* (2R)-3-Sulfolactate <=> 3-Sulfopyruvate. (2R)-3-Sulfolactate + NAD+ <=> 3-Sulfopyruvate + NADH + H+ (R07136, EC 1.1.1.37). Catalysed by malate dehydrogenase: mdh.
* 4-Maleylacetoacetate <=> 4-Fumarylacetoacetate (R03181, EC 5.2.1.2). Catalysed by maleylacetoacetate isomerase: maiA (DA792_03655).
* 3-Oxopropanoate <=> Acetyl-CoA. 3-Oxopropanoate + CoA + NAD+ <=> Acetyl-CoA + CO2 + NADH + H+ (R00705, EC 1.2.1.18, 1.2.1.27). Catalysed by malonate-semialdehyde dehydrogenase (acetylating) / methylmalonate-semialdehyde dehydrogenase: mmsA (DA792_05040).
* 3-Oxopropanoate <=> Acetyl-CoA. 3-Oxopropanoate + CoA + NADP+ <=> Acetyl-CoA + CO2 + NADPH + H+ (R00706, EC 1.2.1.18). Catalysed by malonate-semialdehyde dehydrogenase (acetylating) / methylmalonate-semialdehyde dehydrogenase: mmsA.
* Reduced FMN <=> FMN. Reduced FMN + NAD+ <=> FMN + NADH + H+ (R05705, EC 1.5.1.36). Catalysed by 4-hydroxyphenylacetate 3-hydroxylase, reductase component: DA792_14550.
* Acetoacetate <=> (R)-3-Hydroxybutanoate. (R)-3-Hydroxybutanoate + NAD+ <=> Acetoacetate + NADH + H+ (R01361, EC 1.1.1.30). Catalysed by 3-hydroxybutyrate dehydrogenase: DA792_07615.
* (8S)-3',8-Cyclo-7,8-dihydroguanosine 5'-triphosphate <=> Precursor Z. (8S)-3',8-Cyclo-7,8-dihydroguanosine 5'-triphosphate + H2O <=> Precursor Z + Diphosphate (R11372, EC 4.6.1.17). Catalysed by cyclic pyranopterin monophosphate synthase: moaC (DA792_05215).
* Precursor Z <=> Molybdopterin. Precursor Z + 2 Thiocarboxy-[sulfur-carrier protein] <=> Molybdopterin + 2 Sulfur-carrier protein (R09395, EC 2.8.1.12). Catalysed by molybdopterin synthase catalytic subunit: DA792_18485.
* Molybdopterin <=> Adenylated molybdopterin. ATP + Molybdopterin <=> Diphosphate + Adenylated molybdopterin (R09726, EC 2.7.7.75). Catalysed by molybdopterin adenylyltransferase: moaB (DA792_18565).
* 3-Aminopropanal <=> beta-Alanine. 3-Aminopropanal + NAD+ + H2O <=> beta-Alanine + NADH + H+ (R00904, EC 1.2.1.3). Catalysed by aldehyde dehydrogenase (NAD+): DA792_07775, DA792_20545.
* S-Adenosyl-L-methionine <=> S-Adenosyl-L-homocysteine. S-Adenosyl-L-methionine + DNA cytosine <=> S-Adenosyl-L-homocysteine + 5-Methylcytosine in DNA (R04858, EC 2.1.1.37). Catalysed by DNA (cytosine-5)-methyltransferase 1: DA792_05875.
* Agmatine <=> Putrescine. Agmatine + H2O <=> Putrescine + Urea (R01157, EC 3.5.3.11). Catalysed by agmatinase: speB (DA792_08795).
* N4-Acetylaminobutanal <=> 4-Acetamidobutanoate. N4-Acetylaminobutanal + NAD+ + H2O <=> 4-Acetamidobutanoate + NADH + H+ (R05050, EC 1.2.1.3). Catalysed by aldehyde dehydrogenase (NAD+): DA792_07775, DA792_20545.
* L-Glutamate <=> L-Glutamyl 5-phosphate. ATP + L-Glutamate <=> ADP + L-Glutamyl 5-phosphate (R00239, EC 2.7.2.11). Catalysed by glutamate 5-kinase: DA792_08540.
* UDP-alpha-D-galactose <=> UDP-glucose. UDP-glucose <=> UDP-alpha-D-galactose (R00291, EC 5.1.3.2). Catalysed by UDP-glucose 4-epimerase: galE (DA792_16445).
* 2-Oxo-2,3-dihydrofuran-5-acetate <=> 3-Oxoadipate. 2-Oxo-2,3-dihydrofuran-5-acetate + H2O <=> 3-Oxoadipate (R02991, EC 3.1.1.24). Catalysed by 3-oxoadipate enol-lactonase: pcaD (DA792_03320), pcaD (DA792_03765), pcaD (DA792_21165).
* 2,5-Dioxopentanoate <=> 2-Oxoglutarate. 2,5-Dioxopentanoate + NADP+ + H2O <=> 2-Oxoglutarate + NADPH + H+ (R00264, EC 1.2.1.3). Catalysed by aldehyde dehydrogenase (NAD+): DA792_07775, DA792_20545.
* 3-(Methylthio)propanoyl-CoA <=> 3-(Methylthio)acryloyl-CoA. 3-(Methylthio)propanoyl-CoA + Acceptor <=> 3-(Methylthio)acryloyl-CoA + Reduced acceptor (R11130, EC 1.3.99.41). Catalysed by 3-(methylsulfanyl)propanoyl-CoA dehydrogenase: DA792_12845, DA792_18590.
* N-Acetylmuramate <=> N-Acetylmuramic acid alpha-1-phosphate. N-Acetylmuramate + ATP <=> N-Acetylmuramic acid alpha-1-phosphate + ADP (R11024, EC 2.7.1.221). Catalysed by N-acetylmuramate 1-kinase: DA792_17620.
* 4,5-Dihydroxyphthalate <=> 3,4-Dihydroxybenzoate. 4,5-Dihydroxyphthalate <=> 3,4-Dihydroxybenzoate + CO2 (R01635, EC 4.1.1.55). Catalysed by 4,5-dihydroxyphthalate decarboxylase: DA792_02380.
* Starch <=> D-Glucose 1-phosphate. Starch + Orthophosphate <=> Amylose + D-Glucose 1-phosphate (R02111, EC 2.4.1.1). Catalysed by 4-alpha-glucanotransferase: malQ (DA792_10635).
* UDP-glucuronate <=> UDP-D-galacturonate (R01385, EC 5.1.3.6). Catalysed by UDP-glucuronate 4-epimerase: DA792_21440.
* Ubiquinone + NADH + H+ => Ubiquinol + NAD+. Ubiquinone + NADH + H+ + 4 H+ <=> Ubiquinol + NAD+ + 4 H+ (R11945, EC 7.1.1.2). Catalysed by NADH-quinone oxidoreductase subunit A: DA792_11485; NADH-quinone oxidoreductase subunit B: DA792_11480; NADH-quinone oxidoreductase subunit G: DA792_11425; NADH-quinone oxidoreductase subunit I: DA792_11410; NADH-quinone oxidoreductase subunit N: DA792_11375.
* Thiosulfate <=> Sulfate. Thiosulfate + 5 H2O + 8 Ferricytochrome c <=> 2 Sulfate + 8 Ferrocytochrome c + 10 H+ (R10151). Catalysed by L-cysteine S-thiosulfotransferase: soxA (DA792_05005); L-cysteine S-thiosulfotransferase: soxX (DA792_04990); sulfane dehydrogenase subunit SoxC: soxC (DA792_05015); sulfur-oxidizing protein SoxY: soxY (DA792_04995); sulfur-oxidizing protein SoxZ: soxZ (DA792_05000).
* 2-Oxoadipate <=> Glutaryl-CoA. 2-Oxoadipate + CoA + NAD+ <=> Glutaryl-CoA + CO2 + NADH + H+ (R01933, EC 1.2.1.-). Catalysed by dihydrolipoyl dehydrogenase: lpdA.
* Malonyl-[acyl-carrier protein] + Hexadecanoyl-[acp] <=> 3-Oxostearoyl-[acp]. Hexadecanoyl-[acp] + Malonyl-[acyl-carrier protein] <=> 3-Oxostearoyl-[acp] + Acyl-carrier protein + CO2 (R07762, EC 2.3.1.179). Catalysed by 3-oxoacyl-[acyl-carrier-protein] synthase II: fabF.
* 3-Oxostearoyl-[acp] <=> (3R)-3-Hydroxyoctadecanoyl-[acyl-carrier protein]. 3-Oxostearoyl-[acp] + NADPH + H+ <=> (3R)-3-Hydroxyoctadecanoyl-[acyl-carrier protein] + NADP+ (R07763, EC 1.1.1.100). Catalysed by 3-oxoacyl-[acyl-carrier protein] reductase: DA792_16055.
* (3R)-3-Hydroxyoctadecanoyl-[acyl-carrier protein] <=> (2E)-Octadecenoyl-[acp]. (3R)-3-Hydroxyoctadecanoyl-[acyl-carrier protein] <=> (2E)-Octadecenoyl-[acp] + H2O (R07764, EC 2.3.1.-, 4.2.1.-). Catalysed by 3-hydroxyacyl-[acyl-carrier-protein] dehydratase: fabZ.
* Retinol <=> Retinal. Retinol + NAD+ <=> Retinal + NADH + H+ (R02124, EC 1.1.1.1). Catalysed by S-(hydroxymethyl)glutathione dehydrogenase / alcohol dehydrogenase: DA792_04940.
* Pantetheine 4'-phosphate <=> Dephospho-CoA. Dephospho-CoA + H2O <=> Pantetheine 4'-phosphate + AMP (R03036, EC 3.6.1.9). Catalysed by nucleoside triphosphate diphosphatase: DA792_07265.
* Butanoyl-CoA <=> Acetoacetyl-CoA. Butanoyl-CoA + Acetoacetate <=> Butanoic acid + Acetoacetyl-CoA (R01365, EC 2.8.3.9). Catalysed by acetate CoA/acetoacetate CoA-transferase alpha subunit: DA792_17495; acetate CoA/acetoacetate CoA-transferase beta subunit: DA792_17490.
* Acetoacetyl-CoA <=> Acetoacetate. Acetoacetyl-CoA + Acetate <=> Acetoacetate + Acetyl-CoA (R01359, EC 2.8.3.8). Catalysed by acetate CoA/acetoacetate CoA-transferase alpha subunit: DA792_17495; acetate CoA/acetoacetate CoA-transferase beta subunit: DA792_17490.
* 3-Oxopropanoate <=> beta-Alanine. beta-Alanine + 2-Oxoglutarate <=> 3-Oxopropanoate + L-Glutamate (R00908, EC 2.6.1.19). Catalysed by 4-aminobutyrate aminotransferase: gabT.
* 2-Chloro-3-oxoadipate <=> 2,5-Dichloro-4-oxohex-2-enedioate. 2,5-Dichloro-4-oxohex-2-enedioate + 2 NADH + 2 H+ <=> 2-Chloro-3-oxoadipate + Hydrochloric acid + 2 NAD+ (R06848, EC 1.3.1.32). Catalysed by maleylacetate reductase: DA792_08335, DA792_16020.
* 2-Oxoglutarate <=> L-Glutamate. 2 L-Glutamate + NADP+ <=> L-Glutamine + 2-Oxoglutarate + NADPH + H+ (R00114, EC 1.4.1.13). Catalysed by glutamate synthase (NADPH) large chain: DA792_16365; glutamate synthase (NADPH) small chain: DA792_16370.
* Glyoxylate <=> Glycolate. Glycolate + NADP+ <=> Glyoxylate + NADPH + H+ (R00465, EC 1.1.1.79). Catalysed by glyoxylate/hydroxypyruvate reductase: DA792_13505.
* Glyoxylate <=> Glycolate. Glycolate + Acceptor <=> Glyoxylate + Reduced acceptor (R00476, EC 1.1.99.14). Catalysed by glycolate dehydrogenase FAD-linked subunit: DA792_20490.
* L-Serine + Glyoxylate <=> Glycine + Hydroxypyruvate. L-Serine + Pyruvate <=> Hydroxypyruvate + L-Alanine (R00585, EC 2.6.1.51). Catalysed by alanine-glyoxylate transaminase / serine-glyoxylate transaminase / serine-pyruvate transaminase: DA792_12205.
* Hydroxypyruvate <=> 2-Hydroxy-3-oxopropanoate (R01394, EC 5.3.1.22). Catalysed by hydroxypyruvate isomerase: DA792_00850.
* Pyruvate <=> (S)-Lactate. (S)-Lactate + 2 Ferricytochrome c <=> Pyruvate + 2 Ferrocytochrome c + 2 H+ (R00196, EC 1.1.2.3). Catalysed by L-lactate dehydrogenase (cytochrome): DA792_03550.
* Acetate <=> Acetyl adenylate. ATP + Acetate <=> Diphosphate + Acetyl adenylate (R00316, EC 6.2.1.1). Catalysed by acetyl-CoA synthetase: DA792_00735, acs.
* Acetyl adenylate <=> Acetyl-CoA. Acetyl adenylate + CoA <=> AMP + Acetyl-CoA (R00236, EC 6.2.1.1). Catalysed by acetyl-CoA synthetase: DA792_00735, acs.
* Acetaldehyde <=> Acetate. Acetaldehyde + NAD+ + H2O <=> Acetate + NADH + H+ (R00710, EC 1.2.1.3). Catalysed by aldehyde dehydrogenase (NAD+): DA792_07775, DA792_20545.
* Acetaldehyde <=> Acetate. Acetaldehyde + NADP+ + H2O <=> Acetate + NADPH + H+ (R00711, EC 1.2.1.-). Catalysed by aldehyde dehydrogenase: DA792_18865.
